Arachidonic acid metabolism in Mycobacterium gordonae
Subsystem of 1778.48 (emmamglass/ProbioticsAndWomensHealth), a genome-scale metabolic model of Mycobacterium gordonae. It holds 6 reactions and 3 genes.
The model file names no subsystems; reactions are grouped by the subsystem or pathway that their identifiers have in BiGG, VMH, KEGG or MetaCyc, so a group may be only a fragment of its pathway.
The model names genes by KEGG entries, such as mfj:MFLOJ_20770. These are probably homologs, not this organism's own genes.

reaction | equation | compartment | EC | gene rule | PMID
Glutathione: 15-HPETE oxidoreductase | 15(S)-HPETE + 2 GSH -> Oxidized glutathione + 15(S)-HETE + H2O | cytosol | 1.11.1.9 | mfj:MFLOJ_20770 or bro:BRAD285_3977 | -
Glutathione: 5-HPETE oxidoreductase | 5(S)-HPETE + 2 GSH -> 5-HETE + H2O + Oxidized glutathione | cytosol | 1.11.1.9 | mfj:MFLOJ_20770 or bro:BRAD285_3977 | -
5,6-EET hydrolase | 5,6-DHET -> 5,6-EET + H2O | cytosol | 3.3.2.10 | tbh:Tbon_07320 | -
11,12-EET hydrolase | 11,12-DHET -> 11,12-EET + H2O | cytosol | 3.3.2.10 | tbh:Tbon_07320 | -
8,9-EET hydrolase | 8,9-DHET -> 8,9-EET + H2O | cytosol | 3.3.2.10 | tbh:Tbon_07320 | -
14,15-EET hydrolase | 14,15-DHET -> 14,15-EET + H2O | cytosol | 3.3.2.10 | tbh:Tbon_07320 | -

Genes: mfj:MFLOJ_20770, bro:BRAD285_3977, tbh:Tbon_07320